One subsystem of AGORA 1.03 Veillonella dispar ATCC 17748, a genome-scale metabolic model of Veillonella dispar ATCC 17748: 11 reactions and 9 genes.

1. adenylsuccinate lyase, EC 4.3.2.2
   N6-(1,2-Dicarboxyethyl)-AMP <-> AMP + Fumarate  (cytosol)
   Genes: 546273.3.peg.630

2. adenylosuccinate lyase, EC 4.3.2.2
   (S)-2-[5-Amino-1-(5-phospho-D-ribosyl)imidazole-4-carboxamido]succinate <-> 5-Amino-1-(5-Phospho-D-ribosyl)imidazole-4-carboxamide + Fumarate  (cytosol)
   Genes: 546273.3.peg.630

3. Phosphoribosylaminoimidazolecarboxamide Formyltransferase, EC 2.1.2.3
   10-Formyltetrahydrofolate + 5-Amino-1-(5-Phospho-D-ribosyl)imidazole-4-carboxamide <-> 5-Formamido-1-(5-phospho-D-ribosyl)imidazole-4-carboxamide + 5,6,7,8-Tetrahydrofolate  (cytosol)
   Genes: 546273.3.peg.1780

4. IMP Cyclohydrolase, EC 2.1.2.3, 3.5.4.10
   H2O + IMP <-> 5-Formamido-1-(5-phospho-D-ribosyl)imidazole-4-carboxamide  (cytosol)
   Genes: 546273.3.peg.1780

5. Glutamine Phosphoribosyldiphosphate Amidotransferase, EC 2.4.2.14
   L-glutamine + H2O + 5-Phospho-alpha-D-ribose 1-diphosphate -> L-glutamate(1-) + Diphosphate + 5-Phospho-beta-D-ribosylamine  (cytosol)
   Genes: 546273.3.peg.1777

6. phosphoribosylglycinamide synthetase
   ATP + Glycine + 5-Phospho-beta-D-ribosylamine -> ADP + N1-(5-Phospho-D-ribosyl)glycinamide + H+ + phosphate  (cytosol)
   Genes: 546273.3.peg.1781

7. phosphoribosylglycinamide formyltransferase, irreversible
   10-Formyltetrahydrofolate + N1-(5-Phospho-D-ribosyl)glycinamide -> N2-Formyl-N1-(5-phospho-D-ribosyl)glycinamide + H+ + 5,6,7,8-Tetrahydrofolate  (cytosol)
   Genes: 546273.3.peg.1779

8. Phosphoribosylformylglycinamidine Synthase, EC 6.3.5.3
   ATP + N2-Formyl-N1-(5-phospho-D-ribosyl)glycinamide + L-glutamine + H2O -> ADP + 2-(Formamido)-N1-(5-phospho-D-ribosyl)acetamidine + L-glutamate(1-) + H+ + phosphate  (cytosol)
   Genes: 546273.3.peg.1770

9. phosphoribosylaminoimidazole synthase, EC 6.3.3.1
   ATP + 2-(Formamido)-N1-(5-phospho-D-ribosyl)acetamidine -> ADP + 5-amino-1-(5-phospho-D-ribosyl)imidazole + 2 H+ + phosphate  (cytosol)
   Genes: 546273.3.peg.1778

10. Phosphoribosylaminoimidazole carboxylase
   5-amino-1-(5-phospho-D-ribosyl)imidazole + ATP + Bicarbonate -> 5-amino-1-(5-phospho-D-ribosyl)imidazole-4-carboxylate + ADP + H+ + phosphate  (cytosol)
   Genes: 546273.3.peg.1775

11. phosphoribosylaminoimidazolesuccinocarboxamide synthase, EC 6.3.2.6
   5-amino-1-(5-phospho-D-ribosyl)imidazole-4-carboxylate + L-aspartate(1-) + ATP -> (S)-2-[5-Amino-1-(5-phospho-D-ribosyl)imidazole-4-carboxamido]succinate + ADP + H+ + phosphate  (cytosol)
   Genes: 546273.3.peg.1776

Genes: 546273.3.peg.630, 546273.3.peg.1780, 546273.3.peg.1775, 546273.3.peg.1779, 546273.3.peg.1777, 546273.3.peg.1781, 546273.3.peg.1778, 546273.3.peg.1776, 546273.3.peg.1770

Subsystem: Purine synthesis